Peptidoglycan biosynthesis in Pseudomonas putida KT2440
Subsystem of RA12 (SystemsBioinformatics/pub-data), a genome-scale metabolic model of Pseudomonas putida KT2440. It holds 14 reactions and 12 genes.

reaction | equation | compartment | EC | gene rule | PMID
Phosphoenolpyruvate:UDP-N-acetyl-D-glucosamine 1-carboxyvinyl-transferase | UDP-N-acetyl-alpha-D-glucosamine + Phosphoenolpyruvate <=> Orthophosphate + UDP-N-acetyl-3-(1-carboxyvinyl)-D-glucosamine | system | 2.5.1.7 | PP_0964 | -
UDP-N-acetylmuramate:NADP+ oxidoreductase | NAD+ + UDP-N-acetylmuramate <=> NADH + H+ + UDP-N-acetyl-3-(1-carboxyvinyl)-D-glucosamine | system | 1.3.1.98 | PP_1904 | -
UDP-N-acetylmuramate:NADP+ oxidoreductase | NADP+ + UDP-N-acetylmuramate <=> NADPH + H+ + UDP-N-acetyl-3-(1-carboxyvinyl)-D-glucosamine | system | 1.3.1.98 | PP_1904 | -
D-alanine:D-alanine ligase (ADP-forming) | ATP + 2 D-Alanine <=> ADP + Orthophosphate + D-Alanyl-D-alanine | system | 6.3.2.4 | PP_1339 or PP_4346 | -
UDP-N-acetylmuramoyl-L-alanyl-D-glutamyl-L-lysine:alanyl-D-alanine ligase (ADP-forming) | ATP + D-Alanyl-D-alanine + UDP-N-acetylmuramoyl-L-alanyl-gamma-D-glutamyl-L-lysine <=> ADP + Orthophosphate + UDPMurNAc(oyl-L-Ala-D-gamma-Glu-L-Lys-D-Ala-D-Ala) | system | 6.3.2.10 | PP_1333 | -
UDPMurAc(oyl-L-Ala-D-gamma-Glu-L-Lys-D-Ala-D-Ala):undecaprenyl-phosphate phospho-N-acetylmuramoyl-pentapeptide-transferase | UDPMurNAc(oyl-L-Ala-D-gamma-Glu-L-Lys-D-Ala-D-Ala) + di-trans,poly-cis-Undecaprenyl phosphate <=> UMP + MurAc(oyl-L-Ala-D-gamma-Glu-L-Lys-D-Ala-D-Ala)-diphospho-undecaprenol | system | 2.7.8.13 | PP_1334 | -
UDP-N-acetyl-D-glucosamine:N-acetyl-alpha-D-muramyl(oyl-L-Ala-gamma-D-Glu-L-Lys-D-Ala-D-Ala)-diphosphoundecaprenol 4-beta-N-acetylglucosaminlytransferase | UDP-N-acetyl-alpha-D-glucosamine + MurAc(oyl-L-Ala-D-gamma-Glu-L-Lys-D-Ala-D-Ala)-diphospho-undecaprenol <=> UDP + Undecaprenyl-diphospho-N-acetylmuramoyl-(N-acetylglucosamine)-L-alanyl-gamma-D-glutamyl-L-lysyl-D-alanyl-D-alanine | system | 2.4.1.227 | PP_1337 | -
UDP-N-acetylmuramoyl-L-alanyl-D-glutamyl-meso-2,6-diaminoheptanedioate:D-alanyl-D-alanine ligase(ADP-forming) | ATP + D-Alanyl-D-alanine + UDP-N-acetylmuramoyl-L-alanyl-gamma-D-glutamyl-meso-2,6-diaminopimelate => ADP + Orthophosphate + UDP-N-acetylmuramoyl-L-alanyl-D-glutamyl-6-carboxy-L-lysyl-D-alanyl-D-alanine | system | 6.3.2.10 | PP_1333 | -
UDP-N-acetylmuramoyl-L-alanyl-gamma-D-glutamyl-meso-2,6-diaminopimeloyl-D-alanyl-D-alanine:undecaprenyl-phosphate phospho-N-acetylmuramoyl-pentapeptide-transferase | UDP-N-acetylmuramoyl-L-alanyl-D-glutamyl-6-carboxy-L-lysyl-D-alanyl-D-alanine + di-trans,poly-cis-Undecaprenyl phosphate => UMP + Undecaprenyl-diphospho-N-acetylmuramoyl-L-alanyl-D-glutamyl-meso-2,6-diaminopimeloyl-D-alanyl-D-alanine | system | 2.7.8.13 | PP_1334 | -
UDP-N-acetyl-D-glucosamine:undecaprenyl-diphospho-N-acetylmuramoyl-L-alanyl-gamma-D-glutamyl-meso-2,6-diaminopimeloyl-D-alanyl-D-alanine 4-beta-N-acetylglucosaminlytransferase | UDP-N-acetyl-alpha-D-glucosamine + Undecaprenyl-diphospho-N-acetylmuramoyl-L-alanyl-D-glutamyl-meso-2,6-diaminopimeloyl-D-alanyl-D-alanine => UDP + Undecaprenyl-diphospho-N-acetylmuramoyl-(N-acetylglucosamine)-L-alanyl-D-glutamyl-meso-2,6-diaminopimeloyl-D-alanyl-D-alanine | system | 2.4.1.227 | PP_1337 | -
UDP-N-acetylmuramate:L-alanine ligase (ADP-forming) | ATP + L-Alanine + UDP-N-acetylmuramate <=> ADP + Orthophosphate + UDP-N-acetylmuramoyl-L-alanine | system | 6.3.2.8 | PP_1338 | -
UDP-N-acetylmuramoyl-L-alanine:D-glutamate ligase(ADP-forming) | ATP + D-Glutamate + UDP-N-acetylmuramoyl-L-alanine <=> ADP + Orthophosphate + UDP-N-acetylmuramoyl-L-alanyl-D-glutamate | system | 6.3.2.9 | PP_1335 | -
UDP-N-acetylmuramoyl-L-alanyl-D-glutamate:(L)-meso-2,6-diaminoheptanedioate gamma-ligase (ADP-forming); | ATP + meso-2,6-Diaminoheptanedioate + UDP-N-acetylmuramoyl-L-alanyl-D-glutamate => ADP + Orthophosphate + UDP-N-acetylmuramoyl-L-alanyl-gamma-D-glutamyl-meso-2,6-diaminopimelate | system | 6.3.2.13 | PP_1332 | -
undecaprenyl-diphosphate phosphohydrolase | H2O + di-trans,poly-cis-Undecaprenyl diphosphate => Orthophosphate + di-trans,poly-cis-Undecaprenyl phosphate | system | 3.6.1.27 | PP_2862 or PP_4813 | -